ethanol degradation II in an organism or community that the file does not name
Subsystem of filtered-Reactions.tbl (DriesClose/Validation-PaRMMoSaHN), a genome-scale metabolic model of an organism or community that the file does not name. It holds 44 reactions and 5 genes.

1. 2,5-dioxopentanoate:NADP+ 5-oxidoreductase, EC 1.2.1.3, 1.1.1.70
   H2O + NADP + 2,5-Dioxopentanoate <-> 2 H+ + 2-Oxoglutarate + NADPH  (cytosol)
   Genes: KDHFCO_12640

2. Ethanol:NAD+ oxidoreductase, EC 1.1.1.1
   NAD + Ethanol <-> H+ + NADH + Acetaldehyde  (cytosol)
   Genes: KDHFCO_12640

3. Acetaldehyde:NAD+ oxidoreductase, EC 1.2.1.3, 1.1.1.70
   H2O + NAD + Acetaldehyde -> 2 H+ + NADH + Acetate  (cytosol)
   Genes: KDHFCO_12640

4. Acetate:CoA ligase (AMP-forming), EC 6.2.1.1
   ATP + CoA + Acetate -> PPi + H+ + AMP + Acetyl-CoA  (cytosol)

5. ATP:acetate adenylyltransferase, EC 6.2.1.1
   ATP + Acetate -> PPi + Acetyl adenylate  (cytosol)

6. acetyl adenylate:CoA acetyltransferase, EC 6.2.1.1
   CoA + Acetyl adenylate -> H+ + AMP + Acetyl-CoA  (cytosol)

7. aldehyde dehydrogenase, putative / antiquitin, putative, EC 1.2.1.3, 1.1.1.70
   H2O + NADP + Acetaldehyde -> 2 H+ + NADPH + Acetate  (cytosol)
   Genes: KDHFCO_12640

8. 3-aminopropanal:NAD+ oxidoreductase, EC 1.2.1.3, 1.1.1.70
   2 H+ + NADH + beta-Alanine <-> H2O + NAD + 3-Aminopropanal  (cytosol)
   Genes: KDHFCO_12640

9. Glycerol:NAD+ oxidoreductase, EC 1.1.1.1
   NAD + Glycerol <-> H+ + NADH + D-Glyceraldehyde  (cytosol)
   Genes: KDHFCO_01455 or KDHFCO_01865 or KDHFCO_06540 or KDHFCO_10675 or KDHFCO_12640

10. D-Glyceraldehyde:NAD+ oxidoreductase, EC 1.2.1.3, 1.1.1.70
   H2O + NAD + D-Glyceraldehyde -> 2 H+ + NADH + Glycerate  (cytosol)
   Genes: KDHFCO_12640

11. 4-Aminobutyraldehyde:NAD+ oxidoreductase, EC 1.2.1.3, 1.1.1.70
   H2O + NADP + 4-Aminobutanal -> 2 H+ + NADPH + GABA  (cytosol)
   Genes: KDHFCO_12640

12. Retinol:NAD+ oxidoreductase, EC 1.1.1.1
   NAD + Retinol <-> H+ + NADH + Retinal  (cytosol)
   Genes: KDHFCO_12640

13. Propane-1,3-diol:NAD+ 1-oxidoreductase, EC 1.1.1.1
   H+ + NADH + Propanal <-> NAD + Optal  (cytosol)
   Genes: KDHFCO_12640

14. 4-aminobutanal:NAD+ 1-oxidoreductase, EC 1.2.1.3, 1.1.1.70
   H2O + NAD + 4-Aminobutanal -> 2 H+ + NADH + GABA  (cytosol)
   Genes: KDHFCO_12640

15. Phenylethylalcohol:NAD+ oxidoreductase, EC 1.1.1.1
   NAD + 2-phenylethanol <-> H+ + NADH + alpha-Tolualdehyde  (cytosol)
   Genes: KDHFCO_12640

16. Indole-3-acetaldehyde:NAD+ oxidoreductase, EC 1.2.1.3, 1.1.1.70
   H2O + NAD + Indoleacetaldehyde <-> 2 H+ + NADH + Indoleacetate  (cytosol)
   Genes: KDHFCO_12640

17. 2-Propyn-1-al:NAD+ oxidoreductase, EC 1.2.1.3, 1.1.1.70
   H2O + NAD + 2-Propyn-1-al <-> 2 H+ + NADH + Propynoate  (cytosol)
   Genes: KDHFCO_12640

18. D-Glucuronolactone:NAD+ oxidoreductase, EC 1.2.1.3, 1.1.1.70
   2 H2O + NAD + Glucurone -> 3 H+ + NADH + D-Glucarate  (cytosol)
   Genes: KDHFCO_12640

19. 4-Trimethylammoniobutanal:NAD+ 1-oxidoreductase, EC 1.2.1.3, 1.1.1.70
   H2O + NAD + 4-Trimethylammoniobutanal <-> 2 H+ + NADH + gamma-butyrobetaine  (cytosol)
   Genes: KDHFCO_12640

20. 3,4-Dihydroxyphenylacetaldehyde:NAD+ oxidoreductase, EC 1.2.1.3, 1.1.1.70
   H2O + NAD + Protocatechuatealdehyde <-> 2 H+ + NADH + Homoprotocatechuate  (cytosol)
   Genes: KDHFCO_12640

21. (S)-Methylmalonate semialdehyde:NAD+ oxidoreductase, EC 1.2.1.3, 1.1.1.70
   H2O + NAD + 3-Oxo-2-methylpropanoate <-> 2 H+ + NADH + Methylmalonate  (cytosol)
   Genes: KDHFCO_12640

22. Imidazole acetaldehyde:NAD+ oxidoreductase, EC 1.2.1.3, 1.1.1.70
   H2O + NAD + Imidazole acetaldehyde <-> 2 H+ + NADH + 4-Imidazoleacetate  (cytosol)
   Genes: KDHFCO_12640

23. 4-Hydroxyphenylethanol:NAD+ oxidoreductase, EC 1.1.1.1
   NAD + Tyrosol <-> H+ + NADH + 4-Hydroxyphenylacetaldehyde  (cytosol)
   Genes: KDHFCO_12640

24. rxn03282, EC 1.1.1.1
   NAD + 5beta-Cholestane-3alpha,7alpha,26-triol <-> H+ + NADH + 3alpha,7alpha-Dihydroxy-5beta-cholestan-26-al  (cytosol)
   Genes: KDHFCO_12640

25. 3alpha,7alpha-Dihydroxy-5beta-cholestan-26-al:NAD+ oxidoreductase, EC 1.2.1.3, 1.1.1.70
   H2O + NAD + 3alpha,7alpha-Dihydroxy-5beta-cholestan-26-al <-> 2 H+ + NADH + 3alpha,7alpha-Dihydroxy-5beta-cholestanate  (cytosol)
   Genes: KDHFCO_12640

26. 3,4-Dihydroxyphenylethyleneglycol:NAD+ oxidoreductase, EC 1.1.1.1
   NAD + 3,4-Dihydroxyphenylethyleneglycol <-> H+ + NADH + 3,4-Dihydroxymandelaldehyde  (cytosol)
   Genes: KDHFCO_12640

27. 3,4-Dihydroxymandelaldehyde:NAD+ oxidoreductase, EC 1.2.1.3, 1.1.1.70
   H2O + NAD + 3,4-Dihydroxymandelaldehyde <-> 2 H+ + NADH + Dihydroxymandelic acid  (cytosol)
   Genes: KDHFCO_12640

28. 3-Methoxy-4-hydroxyphenylglycolaldehyde:NAD+ oxidoreductase, EC 1.2.1.3, 1.1.1.70
   H2O + NAD + 3-Methoxy-4-hydroxyphenylglycolaldehyde <-> 2 H+ + NADH + Vanillylmandelic acid  (cytosol)
   Genes: KDHFCO_12640

29. 5-Hydroxyindoleacetaldehyde:NAD+ oxidoreductase, EC 1.2.1.3, 1.1.1.70
   H2O + NAD + 5-Hydroxyindoleacetaldehyde <-> 2 H+ + NADH + 5-Hydroxyindoleacetate  (cytosol)
   Genes: KDHFCO_12640

30. N4-Acetylaminobutanal:NAD+ oxidoreductase, EC 1.2.1.3, 1.1.1.70
   H2O + NAD + N4-Acetylaminobutanal <-> 2 H+ + NADH + 4-Acetamidobutanoate  (cytosol)
   Genes: KDHFCO_12640

31. Chloroacetaldehyde:NAD+ oxidoreductase, EC 1.2.1.3, 1.1.1.70
   H2O + NAD + 2-Chloroethanal <-> 2 H+ + NADH + Chloroacetic acid  (cytosol)
   Genes: KDHFCO_12640

32. 3-Methylbutanol:NAD(P) oxidoreductase, EC 1.1.1.1
   NAD + Isoamyl alcohol <-> H+ + NADH + 3-Methylbutanal  (cytosol)
   Genes: KDHFCO_12640

33. Aldehyde:NAD+ oxidoreductase, EC 1.2.1.3, 1.1.1.70
   H2O + NAD + Perillaldehyde <-> 2 H+ + NADH + Perillic acid  (cytosol)
   Genes: KDHFCO_12640

34. 1-hydroxymethylnaphthalene:NAD+ oxidoreductase, EC 1.1.1.1
   NAD + 1-Naphthalenemethanol <-> H+ + NADH + 1-Naphthaldehyde  (cytosol)
   Genes: KDHFCO_12640

35. (2-naphthyl)methanol:NAD+ oxidoreductase, EC 1.1.1.1
   NAD + (2-Naphthyl)methanol <-> H+ + NADH + 2-Naphthaldehyde  (cytosol)
   Genes: KDHFCO_12640

36. Trichloroethanol:NAD+ oxidoreductase, EC 1.1.1.1
   H+ + NADH + Chloral hydrate -> H2O + NAD + Trichloroethanol  (cytosol)
   Genes: KDHFCO_12640

37. 1-octanal dehydrogenase (NAD+), EC 1.2.1.3, 1.1.1.70
   H2O + NAD + octanal <-> 2 H+ + NADH + octanoate  (cytosol)
   Genes: KDHFCO_12640

38. alcophosphamide:NAD+ oxidoreductase, EC 1.1.1.1
   H+ + NADH + Aldophosphamide <-> NAD + Alcophosphamide  (cytosol)
   Genes: KDHFCO_12640

39. 2-phenyl-1,3-propanediol monocarbamate:NAD+ oxidoreductase, EC 1.1.1.1
   NAD + 2-Phenyl-1,3-propanediol monocarbamate <-> H+ + NADH + 3-Carbamoyl-2-phenylpropionaldehyde  (cytosol)
   Genes: KDHFCO_12640

40. 4-hydroxy-5-phenyltetrahydro-1,3-oxazin-2-one:NAD+ oxidoreductase, EC 1.1.1.1
   NAD + 4-Hydroxy-5-phenyltetrahydro-1,3-oxazin-2-one <-> H+ + NADH + 5-Phenyl-1,3-oxazinane-2,4-dione  (cytosol)
   Genes: KDHFCO_12640

41. trans-3-Chloro-2-propene-1-ol:NAD+ oxidoreductase, EC 1.1.1.1
   NAD + trans-3-Chloro-2-propene-1-ol <-> H+ + NADH + 3-Chloroallyl aldehyde  (cytosol)
   Genes: KDHFCO_12640

42. cis-3-Chloro-2-propene-1-ol:NAD+ oxidoreductase, EC 1.1.1.1
   NAD + cis-3-Chloro-2-propene-1-ol <-> H+ + NADH + cis-3-Chloroallyl aldehyde  (cytosol)
   Genes: KDHFCO_12640

43. 3-Butyn-1-al:NAD+ oxidoreductase, EC 1.2.1.3, 1.1.1.70
   H2O + NAD + 3-Butyn-1-al <-> 2 H+ + NADH + 3-Butynoate  (cytosol)
   Genes: KDHFCO_12640

44. ALDEHYDE DEHYDROGENASE, EC 1.2.1.3, 1.1.1.70
   H2O + NAD + 2-Oxopropanal -> 2 H+ + Pyruvate + NADH  (cytosol)
   Genes: KDHFCO_12640

Genes: KDHFCO_12640, KDHFCO_01455, KDHFCO_01865, KDHFCO_06540, KDHFCO_10675